# Microbial metabolism in diverse environments - Methanosarcina barkeri Fusaro (part 2 of 2)
KEGG pathway mba01120
Organism: Methanosarcina barkeri Fusaro (Prokaryotes > Archaea > Methanobacteriota > Methanosarcina)
Projected from a reference pathway through KEGG orthologs, so not all of it need apply to this organism.

[Reductive pentose phosphate cycle (Calvin cycle) (module M00165, partly present)]
11) Sedoheptulose 7-phosphate + D-Glyceraldehyde 3-phosphate <=> D-Ribose 5-phosphate + D-Xylulose 5-phosphate. Reaction R01641. No gene is listed for this step.
12) D-Ribose 5-phosphate <=> D-Ribulose 5-phosphate. Reaction R01056 (Mbar_A3172), as in step 3 of module M00580.
13) From the product of step 11: D-Xylulose 5-phosphate <=> D-Ribulose 5-phosphate. Reaction R01529. No gene is listed for this step.
14) D-Ribulose 5-phosphate <=> D-Ribulose 1,5-bisphosphate. Reaction R01523. No gene is listed for this step.

[Further reactions]
* Acetoacetyl-CoA <=> Acetyl-CoA. 2 Acetyl-CoA <=> CoA + Acetoacetyl-CoA (R00238, EC 2.3.1.9). Catalysed by acetyl-CoA C-acetyltransferase: Mbar_A0550.
* Oxaloacetate + Acetyl-CoA <=> Citrate. Citrate + CoA <=> Acetyl-CoA + H2O + Oxaloacetate (R00351, EC 2.3.3.1, 2.3.3.3). Catalysed by citrate synthase: Mbar_A0715; citrate (Re)-synthase: Mbar_A0624.
* 2-Oxoglutarate <=> L-Glutamate. L-Glutamate + NADP+ + H2O <=> 2-Oxoglutarate + Ammonia + NADPH + H+ (R00248, EC 1.4.1.13, 1.4.1.3). Catalysed by glutamate dehydrogenase (NAD(P)+): Mbar_A2938; glutamate synthase (NADPH) small chain: Mbar_A0227.
* 5-Oxopentanoate <=> Glutarate. 5-Oxopentanoate + NAD+ + H2O <=> Glutarate + NADH + H+ (R02401, EC 1.2.1.20). Catalysed by succinate-semialdehyde dehydrogenase / glutarate-semialdehyde dehydrogenase: Mbar_A0503, Mbar_A1620, Mbar_A2542.
* Glycine <=> L-Serine. 5,10-Methylenetetrahydrofolate + Glycine + H2O <=> Tetrahydrofolate + L-Serine (R00945, EC 2.1.2.1). Catalysed by glycine hydroxymethyltransferase: Mbar_A2316.
* 2-Phospho-D-glycerate <=> Phosphoenolpyruvate. 2-Phospho-D-glycerate <=> Phosphoenolpyruvate + H2O (R00658, EC 4.2.1.11). Catalysed by enolase 1/2/3: Mbar_A2850.
* D-Fructose 6-phosphate <=> alpha-D-Glucose 6-phosphate. alpha-D-Glucose 6-phosphate <=> D-Fructose 6-phosphate (R13199, EC 5.3.1.9). Catalysed by glucose-6-phosphate isomerase, archaeal: Mbar_A1750.
* alpha-D-Glucose 6-phosphate <=> beta-D-Glucose 6-phosphate (R02739, EC 5.3.1.9). Catalysed by glucose-6-phosphate isomerase, archaeal: Mbar_A1750.
* Phenylacetic acid <=> Phenylacetyl-CoA. ATP + Phenylacetic acid + CoA <=> AMP + Diphosphate + Phenylacetyl-CoA (R02539, EC 6.2.1.30). Catalysed by phenylacetate-CoA ligase: Mbar_A0211, Mbar_A2872, Mbar_A2986.
* 10-Formyltetrahydrofolate <=> 5,10-Methenyltetrahydrofolate. 5,10-Methenyltetrahydrofolate + H2O <=> 10-Formyltetrahydrofolate + H+ (R01655, EC 3.5.4.9). Catalysed by methylenetetrahydrofolate dehydrogenase (NADP+) / methenyltetrahydrofolate cyclohydrolase: Mbar_A2315.
* 5,10-Methenyltetrahydrofolate <=> 5,10-Methylenetetrahydrofolate. 5,10-Methylenetetrahydrofolate + NADP+ <=> 5,10-Methenyltetrahydrofolate + NADPH (R01220, EC 1.5.1.5). Catalysed by methylenetetrahydrofolate dehydrogenase (NADP+) / methenyltetrahydrofolate cyclohydrolase: Mbar_A2315.
* 5,10-Methylenetetrahydrofolate <=> 5-Methyltetrahydrofolate. 5-Methyltetrahydrofolate + NAD+ <=> 5,10-Methylenetetrahydrofolate + NADH + H+ (R07168, EC 1.5.1.54). Catalysed by methylenetetrahydrofolate reductase (NADH): Mbar_A2312.
* Acetyl-CoA + Tetrahydrofolate <=> CO + 5-Methyltetrahydrofolate. Tetrahydrofolate + Acetyl-CoA <=> 5-Methyltetrahydrofolate + CoA + CO (R10243, EC 2.1.1.258, 2.3.1.169). Catalysed by acetyl-CoA decarbonylase/synthase, CODH/ACS complex subunit delta: Mbar_A0200, Mbar_A0430; acetyl-CoA decarbonylase/synthase, CODH/ACS complex subunit gamma: Mbar_A0199, Mbar_A0429.
* (2R)-3-Sulfolactate <=> 3-Sulfopyruvate. (2R)-3-Sulfolactate + NAD+ <=> 3-Sulfopyruvate + NADH + H+ (R07136, EC 1.1.1.37). Catalysed by malate dehydrogenase: Mbar_A1748.
* 3-Sulfopyruvate <=> Sulfoacetaldehyde. 3-Sulfopyruvate <=> Sulfoacetaldehyde + CO2 (R05774, EC 4.1.1.79). Catalysed by sulfopyruvate decarboxylase: Mbar_A3542.
* D-Glyceraldehyde <=> D-Glycerate. D-Glyceraldehyde + H2O + Oxidized ferredoxin <=> D-Glycerate + H+ + Reduced ferredoxin (R08571, EC 1.2.7.5). Catalysed by aldehyde:ferredoxin oxidoreductase: Mbar_A0696.
* L-Aspartate <=> 4-Phospho-L-aspartate. ATP + L-Aspartate <=> ADP + 4-Phospho-L-aspartate (R00480, EC 2.7.2.4). Catalysed by aspartate kinase: Mbar_A0861.
* 4-Phospho-L-aspartate <=> L-Aspartate 4-semialdehyde. L-Aspartate 4-semialdehyde + Orthophosphate + NADP+ <=> 4-Phospho-L-aspartate + NADPH + H+ (R02291, EC 1.2.1.11). Catalysed by aspartate-semialdehyde dehydrogenase: Mbar_A0760.
* 3'-Phosphoadenylyl sulfate <=> Sulfite. Thioredoxin + 3'-Phosphoadenylyl sulfate <=> Thioredoxin disulfide + Sulfite + Adenosine 3',5'-bisphosphate (R02021, EC 1.8.4.8). Catalysed by phosphoadenosine phosphosulfate reductase: Mbar_A0559, Mbar_A2943.
* Methanol <=> 2-(Methylthio)ethanesulfonate. Methanol + Coenzyme M <=> 2-(Methylthio)ethanesulfonate + H2O (R09098, EC 2.1.1.246, 2.1.1.90). Catalysed by methanol---5-hydroxybenzimidazolylcobamide Co-methyltransferase: Mbar_A0741, Mbar_A1064, Mbar_A3638; [methyl-Co(III) methanol/glycine betaine-specific corrinoid protein]:coenzyme M methyltransferase: Mbar_A1054, Mbar_A1688, Mbar_A3639; methanol corrinoid protein: Mbar_A0740, Mbar_A1063, Mbar_A3637.
* (Z)-But-2-ene-1,2,3-tricarboxylate <=> (2S,3R)-3-Hydroxybutane-1,2,3-tricarboxylate. (2S,3R)-3-Hydroxybutane-1,2,3-tricarboxylate <=> (Z)-But-2-ene-1,2,3-tricarboxylate + H2O (R04425, EC 4.2.1.99). Catalysed by aconitate hydratase A / 2-methylisocitrate dehydratase: Mbar_A0714.
* Acetylene <=> Ethylene. Acetylene + Reduced ferredoxin + 2 H+ + ATP + H2O <=> Ethylene + Oxidized ferredoxin + ADP + Orthophosphate (R05496, EC 1.18.6.1). Catalysed by nitrogenase delta subunit: Mbar_A1552; nitrogenase molybdenum-iron protein alpha chain: Mbar_A0168, Mbar_A1553; nitrogenase iron protein NifH: Mbar_A0171, Mbar_A2703; nitrogenase molybdenum-iron protein beta chain: Mbar_A0167, Mbar_A1551.
* Glycolate <=> Glyoxylate. Glycolate + Oxygen <=> Glyoxylate + Hydrogen peroxide (R00475, EC 1.1.3.15). Catalysed by glycolate dehydrogenase FAD-linked subunit: Mbar_A0951.
* Glycolate <=> Glyoxylate. Glycolate + Acceptor <=> Glyoxylate + Reduced acceptor (R00476, EC 1.1.99.14). Catalysed by glycolate dehydrogenase FAD-linked subunit: Mbar_A0951.
* Pyruvate <=> Phosphoenolpyruvate. ATP + Pyruvate <=> ADP + Phosphoenolpyruvate (R00200, EC 2.7.1.40). Catalysed by pyruvate kinase: Mbar_A0175.
* Phosphoenolpyruvate <=> Enolpyruvoyl-2-diphospho-5'-guanosine. Phosphoenolpyruvate + GTP <=> Enolpyruvoyl-2-diphospho-5'-guanosine + Diphosphate (R12646, EC 2.7.7.105). Catalysed by 2-phospho-L-lactate/phosphoenolpyruvate guanylyltransferase: Mbar_A3418.
* Enolpyruvoyl-2-diphospho-5'-guanosine + 7,8-Didemethyl-8-hydroxy-5-deazariboflavin <=> Dehydro coenzyme F420-0. Enolpyruvoyl-2-diphospho-5'-guanosine + 7,8-Didemethyl-8-hydroxy-5-deazariboflavin <=> GMP + Dehydro coenzyme F420-0 (R12648, EC 2.7.8.28). Catalysed by LPPG:FO 2-phospho-L-lactate transferase: Mbar_A1631.
* Succinate semialdehyde <=> Succinate. Succinate semialdehyde + NAD+ + H2O <=> Succinate + NADH + H+ (R00713, EC 1.2.1.16). Catalysed by succinate-semialdehyde dehydrogenase / glutarate-semialdehyde dehydrogenase: Mbar_A0503, Mbar_A1620, Mbar_A2542.
* Succinate semialdehyde <=> Succinate. Succinate semialdehyde + NADP+ + H2O <=> Succinate + NADPH + H+ (R00714, EC 1.2.1.16, 1.2.1.79). Catalysed by succinate-semialdehyde dehydrogenase / glutarate-semialdehyde dehydrogenase: Mbar_A0503, Mbar_A1620, Mbar_A2542.
* L-Glutamate <=> L-Glutamine. 2 L-Glutamate + NADP+ <=> L-Glutamine + 2-Oxoglutarate + NADPH + H+ (R00114, EC 1.4.1.13). Catalysed by glutamate synthase (NADPH) small chain: Mbar_A0227.
* L-Glutamate <=> 2-Oxoglutarate. L-Glutamate + NAD+ + H2O <=> 2-Oxoglutarate + Ammonia + NADH + H+ (R00243, EC 1.4.1.3). Catalysed by glutamate dehydrogenase (NAD(P)+): Mbar_A2938.
* L-Glutamate <=> 4-Aminobutanoate. L-Glutamate <=> 4-Aminobutanoate + CO2 (R00261, EC 4.1.1.15). Catalysed by glutamate decarboxylase: Mbar_A2744.
* 4-Aminobutanoate <=> Succinate semialdehyde. 4-Aminobutanoate + 2-Oxoglutarate <=> Succinate semialdehyde + L-Glutamate (R01648, EC 2.6.1.19). Catalysed by 4-aminobutyrate aminotransferase: Mbar_A2386.
* L-Glutamate <=> L-Glutamyl-tRNA(Glu). tRNA(Glu) + L-Glutamate + ATP <=> L-Glutamyl-tRNA(Glu) + Diphosphate + AMP (R05578, EC 6.1.1.17). Catalysed by glutamyl-tRNA synthetase: Mbar_A1470.
* L-Glutamyl-tRNA(Glu) <=> (S)-4-Amino-5-oxopentanoate. L-Glutamyl-tRNA(Glu) + NADPH + H+ <=> (S)-4-Amino-5-oxopentanoate + tRNA(Glu) + NADP+ (R04109, EC 1.2.1.70). Catalysed by glutamyl-tRNA reductase: Mbar_A1462.
* (S)-4-Amino-5-oxopentanoate <=> 5-Aminolevulinate. 5-Aminolevulinate <=> (S)-4-Amino-5-oxopentanoate (R02272, EC 5.4.3.8). Catalysed by glutamate-1-semialdehyde 2,1-aminomutase: Mbar_A1464.
* 5-Aminolevulinate <=> Porphobilinogen. 2 5-Aminolevulinate <=> Porphobilinogen + 2 H2O (R00036, EC 4.2.1.24). Catalysed by porphobilinogen synthase: Mbar_A1463.
* Porphobilinogen <=> Hydroxymethylbilane. 4 Porphobilinogen + H2O <=> Hydroxymethylbilane + 4 Ammonia (R00084, EC 2.5.1.61). Catalysed by hydroxymethylbilane synthase: Mbar_A1465.
* Hydroxymethylbilane <=> Uroporphyrinogen III. Hydroxymethylbilane <=> Uroporphyrinogen III + H2O (R03165, EC 4.2.1.75). Catalysed by uroporphyrinogen-III synthase: Mbar_A1792.
* Uroporphyrinogen III <=> Precorrin 2. 2 S-Adenosyl-L-methionine + Uroporphyrinogen III <=> 2 S-Adenosyl-L-homocysteine + Precorrin 2 (R03194, EC 2.1.1.107). Catalysed by uroporphyrin-III C-methyltransferase: Mbar_A1791.
* Isocitrate <=> 2-Oxoglutarate. Isocitrate + NAD+ <=> 2-Oxoglutarate + CO2 + NADH + H+ (R00709, EC 1.1.1.41). Catalysed by isocitrate dehydrogenase (NAD+): Mbar_A0623.
* 3-Phospho-D-glycerate <=> 3-Phosphonooxypyruvate. 3-Phospho-D-glycerate + NAD+ <=> 3-Phosphonooxypyruvate + NADH + H+ (R01513, EC 1.1.1.95). Catalysed by D-3-phosphoglycerate dehydrogenase / 2-oxoglutarate reductase: Mbar_A1431.
* D-Fructose 6-phosphate <=> D-Fructose 1,6-bisphosphate. ADP + D-Fructose 6-phosphate <=> AMP + D-Fructose 1,6-bisphosphate (R05805, EC 2.7.1.146). Catalysed by ADP-dependent phosphofructokinase/glucokinase: Mbar_A2004, Mbar_A2005.
* D-Ribose 5-phosphate <=> 5-Phospho-alpha-D-ribose 1-diphosphate. ATP + D-Ribose 5-phosphate <=> AMP + 5-Phospho-alpha-D-ribose 1-diphosphate (R01049, EC 2.7.6.1). Catalysed by ribose-phosphate pyrophosphokinase: Mbar_A0363.
* L-Lysine <=> (2R,3R)-3-Methylornithine (R10010, EC 5.4.99.58). Catalysed by methylornithine synthase: Mbar_A0838.
* (2R,3R)-3-Methylornithine + L-Lysine <=> (2R,3R)-3-Methylornithinyl-N6-lysine. L-Lysine + (2R,3R)-3-Methylornithine + ATP <=> (2R,3R)-3-Methylornithinyl-N6-lysine + Products of ATP breakdown (R10011, EC 6.3.2.59). Catalysed by 3-methylornithine--L-lysine ligase: Mbar_A0837.
* (2R,3R)-3-Methylornithinyl-N6-lysine <=> (2R,3R)-3-Methylglutamyl-5-semialdehyde-N6-lysine. (2R,3R)-3-Methylornithinyl-N6-lysine + NAD+ + H2O <=> (2R,3R)-3-Methylglutamyl-5-semialdehyde-N6-lysine + Ammonia + NADH + H+ (R10012, EC 1.4.1.-). Catalysed by 3-methylornithyl-N6-L-lysine dehydrogenase: Mbar_A0835.
* L-Serine <=> O-Acetyl-L-serine. L-Serine + Acetyl-CoA <=> O-Acetyl-L-serine + CoA (R00586, EC 2.3.1.30). Catalysed by serine O-acetyltransferase: Mbar_A0476, Mbar_A1106, Mbar_A2421.
* Hydrogen sulfide + O-Acetyl-L-serine <=> Acetate + L-Cysteine. O-Acetyl-L-serine + Hydrogen sulfide <=> L-Cysteine + Acetate (R00897, EC 2.5.1.47). Catalysed by cysteine synthase: Mbar_A2422.
* L-Serine <=> 5,10-Methylenetetrahydromethanopterin. L-Serine + 5,6,7,8-Tetrahydromethanopterin <=> 5,10-Methylenetetrahydromethanopterin + Glycine + H2O (R09099, EC 2.1.2.1). Catalysed by glycine hydroxymethyltransferase: Mbar_A2316.
* 2-Phospho-D-glycerate <=> 3-Phospho-D-glycerate (R01518, EC 5.4.2.11, 5.4.2.12). Catalysed by 2,3-bisphosphoglycerate-dependent phosphoglycerate mutase: Mbar_A2961; 2,3-bisphosphoglycerate-independent phosphoglycerate mutase: Mbar_A1223, Mbar_A2222; 2,3-bisphosphoglycerate-independent phosphoglycerate mutase: Mbar_A0860.
* alpha-D-Glucose 6-phosphate <=> beta-D-Fructose 6-phosphate (R02740, EC 5.3.1.9). Catalysed by glucose-6-phosphate isomerase, archaeal: Mbar_A1750.
* 4-Hydroxybenzoate <=> Phenol. 4-Hydroxybenzoate <=> Phenol + CO2 (R01238, EC 4.1.1.61). Catalysed by flavin prenyltransferase: Mbar_A1628.
* Formate <=> CO2. Formate + Coenzyme F420 <=> CO2 + Reduced coenzyme F420 (R10797, EC 1.17.98.3). Catalysed by formate dehydrogenase (coenzyme F420) beta subunit: Mbar_A1562; formate dehydrogenase (coenzyme F420) alpha subunit: Mbar_A1561.
* Formylmethanofuran <=> Formate. Formylmethanofuran + H2O <=> Formate + Methanofuran (R08060, EC 1.2.7.12). Catalysed by formylmethanofuran dehydrogenase subunit A: Mbar_A1289; formylmethanofuran dehydrogenase subunit B: Mbar_A1292, Mbar_A1560, Mbar_A1763, Mbar_A2922; formylmethanofuran dehydrogenase subunit C: Mbar_A1290; formylmethanofuran dehydrogenase subunit D: Mbar_A1291, Mbar_A2923; 4Fe-4S ferredoxin: Mbar_A1288, Mbar_A2588; 4Fe-4S ferredoxin: Mbar_A2921; formylmethanofuran dehydrogenase subunit E: Mbar_A0795, Mbar_A0931, Mbar_A1287.
* Links Coenzyme M + 5-Methyl-H4SPT and 2-(Methylthio)ethanesulfonate + Tetrahydrosarcinapterin. 5-Methyl-H4SPT + Coenzyme M + 2 Sodium cation(side 1) <=> Tetrahydrosarcinapterin + 2-(Methylthio)ethanesulfonate + 2 Sodium cation(side 2) (R12291, EC 7.2.1.4). Catalysed by tetrahydromethanopterin S-methyltransferase subunit A: Mbar_A0410, Mbar_A1258, Mbar_A1713, Mbar_A2073; tetrahydromethanopterin S-methyltransferase subunit B: Mbar_A1259; tetrahydromethanopterin S-methyltransferase subunit C: Mbar_A1260; tetrahydromethanopterin S-methyltransferase subunit D: Mbar_A1261; tetrahydromethanopterin S-methyltransferase subunit E: Mbar_A1262; tetrahydromethanopterin S-methyltransferase subunit F: Mbar_A1257; tetrahydromethanopterin S-methyltransferase subunit G: Mbar_A1256; tetrahydromethanopterin S-methyltransferase subunit H: Mbar_A1255, Mbar_A2072.
* Formaldehyde <=> Formate. Formaldehyde + NAD+ + H2O <=> Formate + NADH + H+ (R00604, EC 1.2.1.46). Catalysed by glutathione-independent formaldehyde dehydrogenase: Mbar_A0774.
* Formaldehyde <=> 5,10-Methylenetetrahydromethanopterin. 5,6,7,8-Tetrahydromethanopterin + Formaldehyde <=> 5,10-Methylenetetrahydromethanopterin + H2O (R08058, EC 4.2.1.147). Catalysed by 5,6,7,8-tetrahydromethanopterin hydro-lyase: Mbar_A2060; bifunctional enzyme Fae/Hps: Mbar_A0935.
* Coenzyme F420 <=> Reduced coenzyme F420. Coenzyme F420 + Hydrogen <=> Reduced coenzyme F420 (R03025, EC 1.12.98.1). Catalysed by coenzyme F420 hydrogenase subunit alpha: Mbar_A0452, Mbar_A2287; coenzyme F420 hydrogenase subunit beta: Mbar_A0449, Mbar_A0662, Mbar_A0881, Mbar_A2290; coenzyme F420 hydrogenase subunit delta: Mbar_A0451; coenzyme F420 hydrogenase subunit gamma: Mbar_A0450, Mbar_A2289.
* L-Aspartate 4-semialdehyde <=> (2S,4S)-4-Hydroxy-2,3,4,5-tetrahydrodipicolinate. L-Aspartate 4-semialdehyde + Pyruvate <=> (2S,4S)-4-Hydroxy-2,3,4,5-tetrahydrodipicolinate + H2O (R10147, EC 4.3.3.7). Catalysed by 4-hydroxy-tetrahydrodipicolinate synthase: Mbar_A1150.
* Ammonia <=> L-Glutamine. ATP + L-Glutamate + Ammonia <=> ADP + Orthophosphate + L-Glutamine (R00253, EC 6.3.1.2). Catalysed by glutamine synthetase: Mbar_A0666, Mbar_A2180.
* Nitrogen <=> Ammonia. 16 ATP + Nitrogen + 8 Reduced ferredoxin + 8 H+ + 16 H2O <=> 16 Orthophosphate + 16 ADP + 8 Oxidized ferredoxin + 2 Ammonia + Hydrogen (R05185, EC 1.18.6.1). Catalysed by nitrogenase delta subunit: Mbar_A1552; nitrogenase molybdenum-iron protein alpha chain: Mbar_A0168, Mbar_A1553; nitrogenase iron protein NifH: Mbar_A0171, Mbar_A2703; nitrogenase molybdenum-iron protein beta chain: Mbar_A0167, Mbar_A1551.
* D-Glucose 1-phosphate <=> UDP-glucose. UTP + D-Glucose 1-phosphate <=> Diphosphate + UDP-glucose (R00289, EC 2.7.7.9). Catalysed by UTP--glucose-1-phosphate uridylyltransferase: Mbar_A1121, Mbar_A2905.
* UDP-glucose <=> UDP-glucuronate. UDP-glucose + H2O + 2 NAD+ <=> UDP-glucuronate + 2 NADH + 2 H+ (R00286, EC 1.1.1.22). Catalysed by UDPglucose 6-dehydrogenase: Mbar_A1120.
* O-Phospho-L-serine <=> L-Serine. O-Phospho-L-serine + H2O <=> L-Serine + Orthophosphate (R00582, EC 3.1.3.3). Catalysed by phosphoserine phosphatase: Mbar_A1094.
* Ethanol <=> Acetaldehyde. Ethanol + NADP+ <=> Acetaldehyde + NADPH + H+ (R00746, EC 1.1.1.2). Catalysed by alcohol dehydrogenase (NADP+): Mbar_A0771.
* Ethanol <=> Acetaldehyde. Ethanol + NAD+ <=> Acetaldehyde + NADH + H+ (R00754, EC 1.1.1.1). Catalysed by alcohol dehydrogenase: Mbar_A0784.
* D-Fructose 1-phosphate <=> Glycerone phosphate. D-Fructose 1-phosphate <=> Glycerone phosphate + D-Glyceraldehyde (R02568, EC 4.1.2.13). Catalysed by fructose-bisphosphate aldolase / 6-deoxy-5-ketofructose 1-phosphate synthase: Mbar_A0176, Mbar_A2224; fructose-bisphosphate aldolase / 2-amino-3,7-dideoxy-D-threo-hept-6-ulosonate synthase: Mbar_A0753, Mbar_A0920.
* beta-D-Glucose <=> beta-D-Glucose 6-phosphate. beta-D-Glucose + ADP <=> beta-D-Glucose 6-phosphate + AMP (R09086, EC 2.7.1.147). Catalysed by ADP-dependent phosphofructokinase/glucokinase: Mbar_A2004, Mbar_A2005.
* alpha-D-Glucose <=> alpha-D-Glucose 6-phosphate. alpha-D-Glucose + ADP <=> alpha-D-Glucose 6-phosphate + AMP (R09085, EC 2.7.1.147). Catalysed by ADP-dependent phosphofructokinase/glucokinase: Mbar_A2004, Mbar_A2005.
* D-Glucose 1-phosphate <=> alpha-D-Glucose 6-phosphate (R00959, EC 5.4.2.2). Catalysed by phosphomannomutase / phosphoglucomutase: Mbar_A0721, Mbar_A2225.
* Benzoyl phosphate <=> Benzoate. Benzoyl phosphate + H2O <=> Benzoate + Orthophosphate (R01421, EC 3.6.1.7). Catalysed by acylphosphatase: Mbar_A3282.
* O-Phospho-L-homoserine <=> L-Threonine. O-Phospho-L-homoserine + H2O <=> L-Threonine + Orthophosphate (R01466, EC 4.2.3.1). Catalysed by threonine synthase: Mbar_A2049.
* L-Homoserine <=> L-Aspartate 4-semialdehyde. L-Homoserine + NAD+ <=> L-Aspartate 4-semialdehyde + NADH + H+ (R01773, EC 1.1.1.3). Catalysed by homoserine dehydrogenase: Mbar_A1898.
* L-Homoserine <=> L-Aspartate 4-semialdehyde. L-Homoserine + NADP+ <=> L-Aspartate 4-semialdehyde + NADPH + H+ (R01775, EC 1.1.1.3). Catalysed by homoserine dehydrogenase: Mbar_A1898.
* L-Homoserine <=> O-Succinyl-L-homoserine. Succinyl-CoA + L-Homoserine <=> CoA + O-Succinyl-L-homoserine (R01777, EC 2.3.1.46). Catalysed by homoserine O-acetyltransferase/O-succinyltransferase: Mbar_A2428.
* meso-2,6-Diaminoheptanedioate <=> L-Lysine. meso-2,6-Diaminoheptanedioate <=> L-Lysine + CO2 (R00451, EC 4.1.1.20). Catalysed by diaminopimelate decarboxylase: Mbar_A1641.
* L-Fuculose 1-phosphate <=> (S)-Lactaldehyde + Glycerone phosphate. L-Fuculose 1-phosphate <=> Glycerone phosphate + (S)-Lactaldehyde (R02262, EC 4.1.2.17). Catalysed by L-fuculose-phosphate aldolase: Mbar_A1249.
* 2-Carboxy-2,5-dihydro-5-oxofuran-2-acetate <=> 2-Oxo-2,3-dihydrofuran-5-acetate. 2-Carboxy-2,5-dihydro-5-oxofuran-2-acetate <=> 2-Oxo-2,3-dihydrofuran-5-acetate + CO2 (R03470, EC 4.1.1.44). Catalysed by 4-carboxymuconolactone decarboxylase: Mbar_A0768.
* O-Phospho-L-serine <=> 3-Phosphonooxypyruvate. O-Phospho-L-serine + 2-Oxoglutarate <=> 3-Phosphonooxypyruvate + L-Glutamate (R04173, EC 2.6.1.52). Catalysed by phosphoserine aminotransferase: Mbar_A1294.
* 2,3,4,5-Tetrahydrodipicolinate <=> (2S,4S)-4-Hydroxy-2,3,4,5-tetrahydrodipicolinate. 2,3,4,5-Tetrahydrodipicolinate + NAD+ + H2O <=> (2S,4S)-4-Hydroxy-2,3,4,5-tetrahydrodipicolinate + NADH + H+ (R04198, EC 1.17.1.8). Catalysed by 4-hydroxy-tetrahydrodipicolinate reductase: Mbar_A1151.
* 2,3,4,5-Tetrahydrodipicolinate <=> (2S,4S)-4-Hydroxy-2,3,4,5-tetrahydrodipicolinate. 2,3,4,5-Tetrahydrodipicolinate + NADP+ + H2O <=> (2S,4S)-4-Hydroxy-2,3,4,5-tetrahydrodipicolinate + NADPH + H+ (R04199, EC 1.17.1.8). Catalysed by 4-hydroxy-tetrahydrodipicolinate reductase: Mbar_A1151.
* N-Succinyl-LL-2,6-diaminoheptanedioate <=> N-Succinyl-2-L-amino-6-oxoheptanedioate. N-Succinyl-LL-2,6-diaminoheptanedioate + 2-Oxoglutarate <=> N-Succinyl-2-L-amino-6-oxoheptanedioate + L-Glutamate (R04475, EC 2.6.1.17). Catalysed by acetylornithine/N-succinyldiaminopimelate aminotransferase: Mbar_A0871, Mbar_A3279.
* trans-3-Chloro-2-propene-1-ol <=> trans-3-Chloroallyl aldehyde. trans-3-Chloro-2-propene-1-ol + NAD+ <=> trans-3-Chloroallyl aldehyde + NADH + H+ (R05233, EC 1.1.1.1). Catalysed by alcohol dehydrogenase: Mbar_A0784.
* cis-3-Chloro-2-propene-1-ol <=> cis-3-Chloroallyl aldehyde. cis-3-Chloro-2-propene-1-ol + NAD+ <=> cis-3-Chloroallyl aldehyde + NADH + H+ (R05234, EC 1.1.1.1). Catalysed by alcohol dehydrogenase: Mbar_A0784.
* 1-Hydroxymethylnaphthalene <=> 1-Naphthaldehyde. 1-Hydroxymethylnaphthalene + NAD+ <=> 1-Naphthaldehyde + NADH + H+ (R06917, EC 1.1.1.1). Catalysed by alcohol dehydrogenase: Mbar_A0784.
* (2-Naphthyl)methanol <=> 2-Naphthaldehyde. (2-Naphthyl)methanol + NAD+ <=> 2-Naphthaldehyde + NADH + H+ (R06927, EC 1.1.1.1). Catalysed by alcohol dehydrogenase: Mbar_A0784.
* Trinitrotoluene <=> 4-Hydroxylamino-2,6-dinitrotoluene. Trinitrotoluene + 2 NADPH + 2 H+ <=> 4-Hydroxylamino-2,6-dinitrotoluene + 2 NADP+ + H2O (R08014, EC 1.-.-.-). Catalysed by N-ethylmaleimide reductase: Mbar_A0423.
* 2,4-Diamino-6-nitrotoluene <=> 2,4-Diamino-6-hydroxylaminotoluene (R08034, EC 1.2.7.1, 1.2.7.4). Catalysed by pyruvate ferredoxin oxidoreductase alpha subunit: Mbar_A1000; pyruvate ferredoxin oxidoreductase beta subunit: Mbar_A0999, Mbar_A3180; pyruvate ferredoxin oxidoreductase delta subunit: Mbar_A1001; pyruvate ferredoxin oxidoreductase gamma subunit: Mbar_A1002; anaerobic carbon-monoxide dehydrogenase iron sulfur subunit: Mbar_A3526; anaerobic carbon-monoxide dehydrogenase catalytic subunit: Mbar_A3525, Mbar_A3717.
* Trinitrotoluene <=> 4-Hydroxylamino-2,6-dinitrotoluene. Trinitrotoluene + 2 NADH + 2 H+ <=> 4-Hydroxylamino-2,6-dinitrotoluene + 2 NAD+ + H2O (R08017, EC 1.-.-.-). Catalysed by N-ethylmaleimide reductase: Mbar_A0423.
* Trinitrotoluene <=> 2-Hydroxylamino-4,6-dinitrotoluene. Trinitrotoluene + 2 NADH + 2 H+ <=> 2-Hydroxylamino-4,6-dinitrotoluene + 2 NAD+ + H2O (R08042, EC 1.-.-.-). Catalysed by N-ethylmaleimide reductase: Mbar_A0423.

[Other genes on the map]
* Mbar_A0676: methylcoenzyme M reductase system, component A2 [K00400]
* Mbar_A0707: ABC transporter, ATP-binding protein [K00400]
* Mbar_A0895: methyl coenzyme M reductase, subunit [K03421]
* Mbar_A0896: methyl coenzyme M reductase, subunit [K03422]

[Modules complete in this genome]
* Methanogenesis, methanol => methane (M00356)
* Methanogenesis, acetate => methane (M00357)
* F420 biosynthesis, archaea (M00378)
* Acetyl-CoA pathway, CO2 => acetyl-CoA (M00422)
* Methanogenesis, methylamine/dimethylamine/trimethylamine => methane (M00563)
* 2-Oxocarboxylic acid chain extension, 2-oxoglutarate => 2-oxoadipate => 2-oxopimelate => 2-oxosuberate (M00608)
* Methanogenesis, CO2 => methane (M00567)
* Phosphate acetyltransferase-acetate kinase pathway, acetyl-CoA => acetate (M00579)
* Pentose phosphate pathway, archaea, fructose-6P => ribose-5P (M00580)
* CAM (Crassulacean acid metabolism), dark (M00168)
* Nitrogen fixation, nitrogen => ammonia (M00175)
* Coenzyme F430 biosynthesis, sirohydrochlorin => coenzyme F430 (M00836)
